adenosine nucleotides degradation I in an organism or community that the file does not name
Subsystem of bsubtilis (hollowjellyfish0405/GEM-Analysis-gapseq-AlphaGEM-Zebrafish), a genome-scale metabolic model of an organism or community that the file does not name. It holds 19 reactions and 4 genes.

reaction | equation | compartment | EC | gene rule | PMID
rxn00132_c0: Adenosine 5'-monophosphate phosphohydrolase | H2O + AMP → Phosphate + Adenosine | cytosol | 3.1.3.5 | sp_O34313_O34313 | -
rxn00363_c0: Cytidine-5'-monophosphate phosphohydrolase | H2O + CMP → Phosphate + Cytidine | cytosol | 3.1.3.5 | sp_O34313_O34313 | -
rxn00708_c0: Uridine 5'-monophosphate phosphohydrolase | H2O + UMP → Phosphate + Uridine | cytosol | 3.1.3.5 | sp_O34313_O34313 | -
rxn00831_c0: Inosine 5'-monophosphate phosphohydrolase | H2O + IMP → Phosphate + Inosine | cytosol | 3.1.3.5 | sp_O34313_O34313 | -
rxn00834_c0: IMP:NAD+ oxidoreductase | H2O + NAD + IMP ⇌ H+ + NADH + XMP | cytosol | 1.1.1.205, 1.2.1.14 | sp_P21879_P21879 | -
rxn01961_c0: Xanthosine 5'-phosphate phosphohydrolase | H2O + XMP → Phosphate + Xanthosine | cytosol | 3.1.3.5 | sp_O34313_O34313 | -
rxn00913_c0: Guanosine 5'-monophosphate phosphohydrolase | H2O + GMP → Phosphate + Guanosine | cytosol | 3.1.3.5 | sp_O34313_O34313 | -
rxn01145_c0: Thymidylate 5'-phosphohydrolase | H2O + dTMP → Phosphate + Thymidine | cytosol | 3.1.3.5 | sp_O34313_O34313 | -
rxn01218_c0: 2'-Deoxycytidine 5'-monophosphate phosphohydrolase | H2O + dCMP → Phosphate + Deoxycytidine | cytosol | 3.1.3.5 | sp_O34313_O34313 | -
rxn01297_c0: hypoxanthine:NAD+ oxidoreductase | H2O + NAD + HYXN ⇌ H+ + NADH + XAN | cytosol | 1.17.1.4, 1.1.1.204 | sp_O32144_O32144 and sp_O32147_O32147 | -
rxn01522_c0: xanthine:NAD+ oxidoreductase | H2O + NAD + XAN ⇌ H+ + NADH + Urate | cytosol | 1.17.1.4, 1.1.1.204 | sp_O32144_O32144 and sp_O32147_O32147 | -
rxn01445_c0: 2'-Deoxyguanosine 5'-monophosphate phosphohydrolase | H2O + dGMP → Phosphate + Deoxyguanosine | cytosol | 3.1.3.5 | sp_O34313_O34313 | -
rxn01507_c0: 2'-Deoxyadenosine 5'-monophosphate phosphohydrolase | H2O + dAMP → Phosphate + Deoxyadenosine | cytosol | 3.1.3.5 | sp_O34313_O34313 | -
rxn01521_c0: 2'-Deoxyuridine 5'-monophosphate phosphohydrolase | H2O + dUMP → Phosphate + Deoxyuridine | cytosol | 3.1.3.5 | sp_O34313_O34313 | -
rxn01670_c0: Nicotinamide ribonucleotide phosphohydrolase | H2O + Nicotinamide ribonucleotide → Phosphate + N-Ribosylnicotinamide | cytosol | 3.1.3.5 | sp_O34313_O34313 | -
rxn02400_c0: Nicotinate D-ribonucleotide phosphohydrolase | H2O + Nicotinate ribonucleotide → Phosphate + Nicotinate D-ribonucleoside | cytosol | 3.1.3.5 | sp_O34313_O34313 | -
rxn05050_c0: 5'-ribonucleotide phosphohydrolase | H2O + 5'-Ribonucleotide → Phosphate + H+ + Ribonucleoside | cytosol | 3.1.3.5 | sp_O34313_O34313 | -
rxn09010_c0: 5'-nucleotidase (dIMP) | H2O + dIMP → Phosphate + Deoxyinosine | cytosol | 3.1.3.5 | sp_O34313_O34313 | -
rxn11768_c0: 6-thioinosine 5'-monophosphate:NAD+ oxidoreductase | H2O + NAD + 6-Thioinosine 5'-monophosphate ⇌ H+ + NADH + 6-Thioxanthine 5'-monophosphate | cytosol | 1.1.1.205, 1.2.1.14 | sp_P21879_P21879 | -

Genes: sp_O34313_O34313, sp_P21879_P21879, sp_O32144_O32144, sp_O32147_O32147